AGORA2 Streptococcus agalactiae CCUG 29782: Arginine and proline metabolism
Organism: Streptococcus agalactiae CCUG 29782
19 reactions and 25 genes.

1. 1-Pyrroline-4-hydroxy-2-carboxylate aminohydrolase (decyclizing) (1P4H2CBXLAH), EC 3.5.4.22
   1-Pyrroline-4-hydroxy-2-carboxylate + Water + proton <-> 2,5-Dioxopentanoate + Ammonium  (cytosol)
   Genes: SAG0056_RS0109865

2. 5-deoxyadenosine nuclosidase (5DOAN)
   5-Deoxyadenosine + Water -> 5-deoxyribose + Adenine  (cytosol)

3. Adenosylmethionine Decarboxylase (ADMDC), EC 4.1.1.50
   S-Adenosyl-L-methionine + proton -> S-Adenosylmethioninamine + Carbon dioxide  (cytosol)

4. L-Arginine:glycine amidinotransferase (ARGAMDTR)
   4-Aminobutanoate + L-arginine <-> 4-Guanidinobutanoate + Ornithine  (cytosol)
   Genes: SAG0056_RS0105310 or SAG0056_RS0106765 or fsa [WP_000873297.1]

5. ornithine transaminase (ORNTA), EC 2.6.1.13
   2-Oxoglutarate + Ornithine -> L-Glutamate 5-semialdehyde + L-glutamate  (cytosol)

6. Glutamate-5-semialdehyde dehydrogenase, reversible (G5SDr), EC 1.2.1.41
   L-Glutamate 5-phosphate + proton + Nicotinamide adenine dinucleotide phosphate - reduced <-> L-Glutamate 5-semialdehyde + Nicotinamide adenine dinucleotide phosphate + hydrogenphosphate  (cytosol)
   Genes: 1105256.3.1283.peg

7. glutamate 5-kinase (GLU5K), EC 2.7.2.11
   ATP + L-glutamate -> ADP + L-Glutamate 5-phosphate  (cytosol)
   Genes: 1105256.3.1282.peg

8. Arginine deiminase (ARGDA), EC 3.5.3.6
   L-arginine + Water -> L-citrulline + Ammonium  (cytosol)
   Genes: (SAG0056_RS0107715 or WP_000194841.1) or (WP_000194841.1 or SAG0056_RS0107715)

9. Carbamate kinase (CBMKr), EC 2.7.2.2
   ATP + Carbon dioxide + Ammonium <-> ADP + Carbamoyl phosphate + 2 proton  (cytosol)
   Genes: arcC [WP_001074357.1] or WP_000237848.1 or SAG0056_RS0107905 or SAG0056_RS0107695

10. N-acetylornithine carbamoyltransferase (ACOCT), EC 2.1.3.9
   N(2)-acetyl-L-ornithine + Carbamoyl phosphate -> N-Acetyl-L-citrulline + hydrogenphosphate  (cytosol)
   Genes: WP_000141871.1 or WP_001203827.1 or SAG0056_RS0106505

11. Creatinine iminohydrolase (CRTNIH)
   creatinine + Water + proton <-> N-Methylhydantoin + Ammonium  (cytosol)
   Genes: SAG0056_RS0109855

12. L-Erythro-4-Hydroxyglutamate:2-Oxoglutarate Aminotransferase (EHGLAT), EC 2.6.1.1
   2-Oxoglutarate + erythro-4-hydroxy-L-glutamate(1-) -> 4-hydroxy-2-oxoglutarate(2-) + L-glutamate  (cytosol)
   Genes: QOR44_RS02875 [WP_000221826.1] or SAG0056_RS0100820

13. 2-dehydro-3-deoxy-phosphogluconate aldolase (DDPGA), EC 4.1.2.14
   4-hydroxy-2-oxoglutarate(2-) <-> glyoxylate + Pyruvate  (cytosol)
   Genes: ((SAG0056_RS0105535 or SAG0056_RS0101705) and (SAG0056_RS0105535 or SAG0056_RS0101705)) or (SAG0056_RS0105535 or SAG0056_RS0101705)

14. gamma-glutamyl-gamma aminobutyric acid dehydrogenase (GGGABADr), EC 1.2.1.-
   gamma-glutamyl-gamma-butyraldehyde + Water + Nicotinamide adenine dinucleotide phosphate <-> gamma-glutamyl-gamma aminobutyric acid + 2 proton + Nicotinamide adenine dinucleotide phosphate - reduced  (cytosol)
   Genes: WP_000542446.1 or SAG0056_RS0110290

15. Gamma-glutamyl-gamma aminobutyric acid dehydrogenase, NAD (GGGABARr), EC 1.2.1.-
   gamma-glutamyl-gamma-butyraldehyde + Water + Nicotinamide adenine dinucleotide <-> gamma-glutamyl-gamma aminobutyric acid + 2 proton + Nicotinamide adenine dinucleotide - reduced  (cytosol)
   Genes: SAG0056_RS0110290 or WP_000542446.1

16. methylthioadenosine nucleosidase (MTAN), EC 3.2.2.16
   5-Methylthioadenosine + Water -> 5-Methylthio-D-ribose + Adenine  (cytosol)
   Genes: SAG0056_RS0104010 and SAG0056_RS0104010

17. L-ProlineNADP+ 5-oxidoreductase (P5CRyr), EC 1.5.1.2
   Nicotinamide adenine dinucleotide phosphate + L-proline <-> 1-Pyrroline-5-carboxylate + 2 proton + Nicotinamide adenine dinucleotide phosphate - reduced  (cytosol)
   Genes: proC [WP_001867096.1] or SAG0056_RS0100405

18. L-ProlineNAD+ 5-Oxidoreductase (PRO1x), EC 1.5.1.2, 1.5.99.8
   Nicotinamide adenine dinucleotide + L-proline -> 1-Pyrroline-5-carboxylate + 2 proton + Nicotinamide adenine dinucleotide - reduced  (cytosol)
   Genes: proC [WP_001867096.1] or SAG0056_RS0100405

19. Succinylarginine dihydrolase (SADH), EC 2.6.1.69
   2 Water + 2 proton + N2-Succinyl-L-arginine -> Carbon dioxide + 2 Ammonium + N2-Succinyl-L-ornithine  (cytosol)
   Genes: SAG0056_RS0107715 or WP_000194841.1